Glycine, serine, alanine, and threonine metabolism in Veillonella dispar ATCC 17748
Subsystem of Veillonella dispar ATCC 17748 (cgj-tang/MAMBO_MCMC_run), a genome-scale metabolic model of Veillonella dispar ATCC 17748. It holds 3 reactions and 3 genes.
The model file names no subsystems; reactions are grouped by the subsystem or pathway that their identifiers have in BiGG, VMH, KEGG or MetaCyc, so a group may be only a fragment of its pathway.

- L-aspartate(1-) + ATP → 4-Phospho-L-aspartate + ADP in the cytosol. aspartate kinase, irreversible, encoded by 546273.3.peg.1309.
- L-homoserine + NAD+ ⇌ L-Aspartate 4-semialdehyde + H+ + NADH in the cytosol. homoserine dehydrogenase (NADH) (EC 1.1.1.3), encoded by 546273.3.peg.205.
- 3-Phospho-D-glycerate + NAD+ ⇌ 3-phosphonatooxypyruvate(3-) + H+ + NADH in the cytosol. 3-Phospho-D-glycerateNAD+ 2-oxidoreductase (EC 1.1.1.95), encoded by 546273.3.peg.1148.

Genes: 546273.3.peg.1309, 546273.3.peg.205, 546273.3.peg.1148